999420.3 (emmamglass/ProbioticsAndWomensHealth): Fructose and mannose metabolism
Organism: Parabacteroides merdae CL03T12C32
15 reactions and 29 genes.
The model file names no subsystems; reactions are grouped by the subsystem or pathway that their identifiers have in BiGG, VMH, KEGG or MetaCyc, so a group may be only a fragment of its pathway.
The model names genes by KEGG entries, such as parc:CI960_22525. These are probably homologs, not this organism's own genes.

reaction | equation | compartment | EC | gene rule | PMID
rxn33633_c: Mannose-1-Phosphate Guanylyltransferase | D-Mannose1-phosphate + GTP => PPi + GDP-mannose | cytosol | 2.7.7.13 | parc:CI960_22525 or pbt:ING2E5B_2382 or ful:C4N20_04100 or bdo:EL88_13410 | -
rxn38114_c: GDP-D-mannose 4,6-dehydratase | GDP-mannose => GDP-4-dehydro-D-rhamnose + H2O | cytosol | 4.2.1.47 | bdo:EL88_13420 or parc:CI960_07210 or hty:BN2458_PEG0800 | -
rxn32399_c: GDP-L-fucose synthase | NADPH + H+ + GDP-4-dehydro-D-rhamnose <=> GDP-L-fucose + NADP | cytosol | 1.1.1.271 | bdo:EL88_13415 or parc:CI960_07205 | -
rxn02262_c: ATP:6-deoxy-L-galactose 1-phosphotransferase | L-Fucose + ATP <=> L-Fucose 1-phosphate + ADP + H+ | cytosol | 2.7.1.52 | sus:Acid_0569 | -
rxn15088_c: beta-D-Fructan fructohydrolase | Levan + H2O <=> D-Fructose | cytosol | 3.2.1.80 | marf:CJ739_2575 or pgs:CPT03_05435 | -
rxn32387_c: alpha-D-Glucose aldose-ketose-isomerase | ALPHA-D-GLUCOSE <=> D-Fructose | cytosol | 5.3.1.5 | parc:CI960_07835 | -
rxn32658_c: ATP:D-fructose 6-phosphotransferase | ATP + D-Fructose <=> ADP + H+ + 6-O-phosphonato-beta-D-fructofuranose | cytosol | 2.7.1.1, 2.7.1.4 | pdi:BDI_3374 or pdi:BDI_2901 or bme:BMEI1779 or parc:CI960_11660 | -
rxn32684_c: D-mannose-6-phosphate aldose-ketose-isomerase | D-mannose-6-phosphate <=> 6-O-phosphonato-beta-D-fructofuranose | cytosol | 5.3.1.8 | obt:OPIT5_14900 or pdi:BDI_1725 | -
rxn15298_c: Diphosphate:Beta-D-Fructose-6-Phosphate 1-Phosphotransferase | PPi + 6-O-phosphonato-beta-D-fructofuranose <=> Phosphate + H+ + 1,6-di-O-phosphonato-beta-D-fructofuranose | cytosol | 2.7.1.90 | pdi:BDI_1519 or parc:CI960_20400 | -
rxn38459_c: D-Fructose 1-phosphate D-glyceraldehyde-3-phosphate-lyase | D-fructose-1-phosphate <=> D-Glyceraldehyde + Glycerone-phosphate | cytosol | 4.1.2.13 | boa:Bovatus_01772 or parc:CI960_11645 or dov:DSCO28_33870 | -
rxn01621_c: L-Rhamnulose-1-phosphate lactaldehyde-lyase | L-Rhamnulose 1-phosphate <=> Glycerone-phosphate + L-Lactaldehyde | cytosol | 4.1.2.19 | pdi:BDI_1320 | -
rxn15338_c: L-Rhamnose ketol-isomerase | alpha-L-Rhamnose <=> L-Rhamnulose | cytosol | 5.3.1.14 | parc:CI960_10780 | -
rxn02161_c: ATP:L-rhamnulose 1-phosphotransferase | L-Rhamnulose + ATP <=> L-Rhamnulose 1-phosphate + ADP + H+ | cytosol | 2.7.1.5 | tfo:BFO_0217 | -
rxn08113_c: D-Allose-6-Phosphate Aldose-Ketose-Isomerase | D-Allose 6-phosphate <=> Allulose 6-phosphate | cytosol | 5.3.1.- | pdi:BDI_1669 | -
rxn32754_c: D-Mannose 6-phosphate 1,6-phosphomutase | D-Mannose1-phosphate <=> D-mannose-6-phosphate | cytosol | 5.4.2.8 | pdi:BDI_1691 | -